Pyrimidine catabolism in Salmonella enterica subsp enterica serovar Agona str SH08SF124
Subsystem of AGORA2 Salmonella enterica subsp enterica serovar Agona str SH08SF124, a genome-scale metabolic model of Salmonella enterica subsp enterica serovar Agona str SH08SF124, version 2.01. It holds 16 reactions and 22 genes.

1. ATP:2-deoxy-5-hydroxymethylcytidine-5-diphosphate phosphotransferase
   2-Deoxy-5-hydroxymethylcytidine-5-diphosphate + ATP ⇌ 2-Deoxy-5-hydroxymethylcytidine-5-triphosphate + ADP  (cytosol)
   Genes: WP_000963846.1

2. Cytosine Deaminase, EC 3.5.4.1
   cytosine + H2O + H+ → Ammonium + uracil  (cytosol)
   Genes: F514_RS47505 or WP_001180680.1
   Rhea 20608; KEGG R00974; MetaNetX MNXR96927

3. Pyrimidine-Nucleoside Phosphorylase (Uracil), EC 2.4.2.2, 2.4.2.3
   phosphate + Uridine ⇌ alpha-D-Ribose 1-phosphate + uracil  (cytosol)
   Genes: WP_000045169.1 or WP_001182428.1 or F514_RS27790
   Rhea 24391; KEGG R01876; MetaNetX MNXR103377

4. dCTP aminohydrolase (dUMP-forming)
   dCTP + 2 H2O → dUMP + Ammonium + Diphosphate  (cytosol)
   Genes: WP_000553527.1 or F514_RS40920
   MetaNetX MNXR93919

5. 5-Nucleotidase (dUMP), EC 3.1.3.5, 3.1.3.89
   dUMP + H2O → Deoxyuridine + phosphate  (cytosol)
   Genes: (F514_RS43415 or F514_RS38610 or F514_RS37565) or F514_RS45515
   Rhea 29358; KEGG R02102; MetaNetX MNXR102028

6. Dihydropyrimidinase (5, 6-Dihydrouracil), EC 3.5.2.2
   5,6-dihydrouracil + H2O → N-carbamoyl-beta-alaninate + H+  (cytosol)
   Genes: F514_RS29950 or F514_RS36890
   Rhea 16124; KEGG R02269; MetaNetX MNXR97432

7. Dihydropyrimidinase (Dihydrothymine), EC 3.5.2.2
   5,6-dihydrothymine + H2O → 3-Ureidoisobutyrate + H+  (cytosol)
   Genes: F514_RS36890 or F514_RS29950
   MetaNetX MNXR97433

8. DUTP Diphosphatase, EC 3.6.1.-, 3.6.1.23, 3.6.1.9
   dUTP + H2O → dUMP + H+ + Diphosphate  (cytosol)
   Genes: (F514_RS31890 or WP_000976078.1) or (WP_001747665.1 or WP_001281933.1 or F514_RS46885)
   Rhea 10251; KEGG R02100; MetaNetX MNXR97822

9. 5-Methylcytosine aminohydrolase, EC 3.5.4.1
   5-Methylcytosine + H2O + H+ → Ammonium + Thymine  (cytosol)
   Genes: F514_RS47505 or WP_001180680.1
   MetaNetX MNXR83288

10. Thymidine Phosphorylase, EC 2.4.2.2, 2.4.2.4
   phosphate + Thymidine ⇌ 2-Deoxy-D-ribose 1-phosphate + Thymine  (cytosol)
   Genes: WP_000477840.1 or F514_RS43735
   KEGG R01570; MetaNetX MNXR104887

11. 5-Nucleotidase (UMP), EC 3.1.3.5
   H2O + UMP → phosphate + Uridine  (cytosol)
   Genes: F514_RS37565 or F514_RS38610 or F514_RS43415
   Rhea 29362; KEGG R00963; MetaNetX MNXR102032

12. 5-Nucleotidase (dCMP), EC 3.1.3.5, 3.1.3.89
   dCMP + H2O → Deoxycytidine + phosphate  (cytosol)
   Genes: F514_RS37565 or F514_RS38610 or F514_RS43415
   Rhea 29366; KEGG R01664; MetaNetX MNXR102033

13. Deoxycytidine Deaminase, EC 3.5.4.5
   Deoxycytidine + H2O + H+ → Deoxyuridine + Ammonium  (cytosol)
   Genes: (F514_RS40920 or WP_000553527.1) or F514_RS38840
   Rhea 13436; KEGG R02485; MetaNetX MNXR97207

14. 5-Nucleotidase (CMP), EC 3.1.3.5, 3.1.3.91
   CMP + H2O → Cytidine + phosphate  (cytosol)
   Genes: F514_RS37565 or F514_RS43415 or F514_RS38610
   Rhea 29370; KEGG R00511; MetaNetX MNXR102034

15. Cytidine Deaminase, EC 3.5.4.5
   Cytidine + H2O + H+ → Ammonium + Uridine  (cytosol)
   Genes: (F514_RS40920 or WP_000553527.1) or F514_RS38840
   Rhea 16072; KEGG R01878; MetaNetX MNXR97039

16. 5-Nucleotidase (dTMP), EC 3.1.3.35, 3.1.3.5, 3.1.3.89
   dTMP + H2O → phosphate + Thymidine  (cytosol)
   Genes: F514_RS37565 or F514_RS38610 or F514_RS43415
   Rhea 11083; KEGG R01569; MetaNetX MNXR102035

Genes: WP_000963846.1, F514_RS47505, WP_001180680.1, F514_RS40920, WP_000553527.1, F514_RS38840, F514_RS29950, F514_RS36890, F514_RS31890, WP_000976078.1, WP_001747665.1, WP_001281933.1, F514_RS46885, F514_RS43415, F514_RS38610, F514_RS37565, F514_RS45515, WP_000045169.1, WP_001182428.1, F514_RS27790, WP_000477840.1, F514_RS43735